Transport in Blautia obeum
Subsystem of 40520.0 (lanl/friendlyNets), a genome-scale metabolic model of Blautia obeum. It holds 113 reactions and 130 genes.
The model file names no subsystems; reactions are grouped by the subsystem or pathway that their identifiers have in BiGG, VMH, KEGG or MetaCyc, so a group may be only a fragment of its pathway.

- H+ [extracellular space] + Nitrite [extracellular space] ⇌ Nitrite [cytosol] + H+ [cytosol]. nitrite transport in via proton symport, reversible, encoded by WP_008707502.1.
- Urea [extracellular space] ⇌ Urea [cytosol]. Urea transport via facilitate diffusion, encoded by WP_008705095.1.
- Galactose [extracellular space] + H2O [cytosol] + ATP [cytosol] → Galactose [cytosol] + ADP [cytosol] + Phosphate [cytosol] + H+ [cytosol]. D-galactose transport via ABC system, encoded by WP_055059728.1 or WP_055060154.1.
- L-methionine R-oxide [extracellular space] + H2O [cytosol] + ATP [cytosol] → L-methionine R-oxide [cytosol] + ADP [cytosol] + Phosphate [cytosol] + H+ [cytosol]. L-methionine R-oxide transport via ABC system, encoded by WP_055060276.1 and WP_055060277.1.
- Pb [cytosol] + H2O [cytosol] + ATP [cytosol] → Pb [extracellular space] + ADP [cytosol] + Phosphate [cytosol] + H+ [cytosol]. Lead (Pb+2) ABC transporter, encoded by WP_055052770.1 or WP_008703067.1 or WP_155513384.1 or WP_055059771.1 or WP_008707160.1 or WP_172679278.1 or WP_055060334.1.
- Xylose [extracellular space] + H2O [cytosol] + ATP [cytosol] → Xylose [cytosol] + ADP [cytosol] + Phosphate [cytosol] + H+ [cytosol]. D-xylose transport via ABC system, encoded by WP_025580899.1 or WP_020993603.1 or WP_020993396.1 or WP_055057832.1 or WP_025580898.1.
- H+ [extracellular space] + Xylose [extracellular space] ⇌ H+ [cytosol] + Xylose [cytosol]. D-xylose transport in via proton symport, encoded by WP_008703574.1.
- L-alanylglycine [extracellular space] + H2O [cytosol] + ATP [cytosol] → L-alanylglycine [cytosol] + ADP [cytosol] + Phosphate [cytosol] + H+ [cytosol]. oligopeptide-transporting ATPase (EC 3.6.3.23, 3.A.1.5.-), encoded by WP_081019015.1.
- ala-L-Thr-L [extracellular space] + H2O [cytosol] + ATP [cytosol] → ala-L-Thr-L [cytosol] + ADP [cytosol] + Phosphate [cytosol] + H+ [cytosol]. Dipeptide transport via ABC system (ala-thr) (EC 3.A.1.5.-), encoded by WP_081019015.1.
- ala-L-glu-L [extracellular space] + H2O [cytosol] + ATP [cytosol] → ala-L-glu-L [cytosol] + ADP [cytosol] + Phosphate [cytosol] + H+ [cytosol]. Dipeptide transport via ABC system (ala-glu) (EC 3.A.1.5.-), encoded by WP_081019015.1.
- Salicin [extracellular space] + Phosphoenolpyruvate [cytosol] ⇌ Salicin-6P [cytosol] + Pyruvate [cytosol]. salicin transport via PEP:Pyr PTS, encoded by (WP_055059640.1 or WP_055059479.1) and WP_008703704.1.
- GLUM [extracellular space] + Phosphoenolpyruvate [cytosol] ⇌ D-Glucosamine phosphate [cytosol] + Pyruvate [cytosol]. D-glucosamine transport via PEP:Pyr PTS, encoded by (WP_055059640.1 or WP_055059479.1) and WP_008703704.1.
- D-Fructose [extracellular space] + Phosphoenolpyruvate [cytosol] ⇌ D-fructose-1-phosphate [cytosol] + Pyruvate [cytosol]. D-fructose transport via PEP:Pyr PTS, encoded by WP_008703560.1 or WP_008703560.1 or WP_008703560.1 or ((WP_055059640.1 or WP_055059479.1) and WP_008703704.1).
- D-Mannitol [extracellular space] + Phosphoenolpyruvate [cytosol] ⇌ D-mannitol-1-phosphate [cytosol] + Pyruvate [cytosol]. mannitol transport via PEP:Pyr PTS, encoded by (WP_055059640.1 or WP_055059479.1) and WP_008703704.1.
- Maltose [extracellular space] + Phosphoenolpyruvate [cytosol] ⇌ maltose-6-phosphate [cytosol] + Pyruvate [cytosol]. maltose transport via PEP:Pyr PTS, encoded by (WP_055059640.1 or WP_055059479.1) and WP_008703704.1.
- Sucrose [extracellular space] + Phosphoenolpyruvate [cytosol] ⇌ 6-Phosphosucrose [cytosol] + Pyruvate [cytosol]. sucrose transport via PEP:Pyr PTS, encoded by WP_025580988.1 or WP_025580988.1 or WP_025580988.1 or ((WP_055059640.1 or WP_055059479.1) and WP_008703704.1).
- Dulcose [extracellular space] + Phosphoenolpyruvate [cytosol] ⇌ Galactitol 1-phosphate [cytosol] + Pyruvate [cytosol]. Galactitol transport via PEP:Pyr PTS, encoded by (WP_055059640.1 or WP_055059479.1) and WP_008703704.1.
- N-Acetyl-D-glucosamine [extracellular space] + Phosphoenolpyruvate [cytosol] ⇌ Pyruvate [cytosol] + N-Acetyl-D-glucosamine 6-phosphate [cytosol]. N-Acetyl-D-glucosamine transport via PEP:Pyr PTS, encoded by (WP_055059640.1 or WP_055059479.1) and WP_008703704.1.
- Ursin [extracellular space] + Phosphoenolpyruvate [cytosol] ⇌ Arbutin-6P [cytosol] + Pyruvate [cytosol]. arbutin transport via PEP:Pyr PTS, encoded by (WP_055059640.1 or WP_055059479.1) and WP_008703704.1.
- Sorbitol [extracellular space] + Phosphoenolpyruvate [cytosol] ⇌ Sorbitol 6-phosphate [cytosol] + Pyruvate [cytosol]. D-sorbitol transport via PEP:Pyr PTS (periplasm), encoded by (WP_055059640.1 or WP_055059479.1) and WP_008703704.1.
- D-Mannose [extracellular space] + Phosphoenolpyruvate [cytosol] ⇌ D-mannose-6-phosphate [cytosol] + Pyruvate [cytosol]. D-mannose transport via PEP:Pyr PTS, encoded by (WP_055059640.1 or WP_055059479.1) and WP_008703704.1.
- D-Glucose [extracellular space] + Phosphoenolpyruvate [cytosol] ⇌ Pyruvate [cytosol] + D-glucose-6-phosphate [cytosol]. D-glucose transport via PEP:Pyr PTS, encoded by WP_008707243.1 or WP_019162036.1 or WP_008706135.1 or WP_022381030.1 or ((WP_055059640.1 or WP_055059479.1) and WP_008703704.1).
- TRHL [extracellular space] + Phosphoenolpyruvate [cytosol] ⇌ Trehalose 6-phosphate [cytosol] + Pyruvate [cytosol]. trehalose transport via PEP:Pyr PTS, encoded by WP_242859999.1 or ((WP_055059640.1 or WP_055059479.1) and WP_008703704.1) or WP_242859999.1.
- L-Proline [extracellular space] + Na+ [extracellular space] ⇌ L-Proline [cytosol] + Na+ [cytosol]. Na+/Proline-L symporter, encoded by WP_008707564.1.
- Cd2+ [cytosol] + H2O [cytosol] + ATP [cytosol] → Cd2+ [extracellular space] + ADP [cytosol] + Phosphate [cytosol] + H+ [cytosol]. Cadmium-translocating P-type ATPase (EC 3.6.3.3, 3.6.3.46, 3.A.3.-.-), encoded by WP_055052770.1 or WP_008703067.1 or WP_155513384.1 or WP_055059771.1 or WP_008707160.1 or WP_172679278.1 or WP_055060334.1.
- Cbl [extracellular space] + H2O [cytosol] + ATP [cytosol] → Cbl [cytosol] + ADP [cytosol] + Phosphate [cytosol] + H+ [cytosol]. Cob(1)alamin transport via ABC system (periplasm) (EC 3.6.3.33), encoded by WP_055060403.1 or WP_008702999.1 or WP_055060402.1 or WP_008702997.1 or WP_008702998.1 or WP_242859983.1.
- L-Glutamate [extracellular space] + Na+ [extracellular space] ⇌ L-Glutamate [cytosol] + Na+ [cytosol]. Na+/glutamate symport, encoded by WP_055059720.1 or WP_008704829.1.
- L-Glutamate [extracellular space] + H+ [extracellular space] ⇌ L-Glutamate [cytosol] + H+ [cytosol]. GLUt2, encoded by WP_008704829.1.
- Ca2+ [cytosol] + H+ [extracellular space] ⇌ Ca2+ [extracellular space] + H+ [cytosol]. calcium transport in/out via proton antiporter (EC 2.A.19.-.-), encoded by WP_025580149.1.
- L-Leucine [extracellular space] + H2O [cytosol] + ATP [cytosol] → L-Leucine [cytosol] + ADP [cytosol] + Phosphate [cytosol] + H+ [cytosol]. nonpolar-amino-acid-transporting ATPase (EC 3.6.3.22), encoded by WP_008706530.1 or WP_025578071.1 or WP_020993607.1 or WP_020993609.1 or WP_020993608.1.
- Cys-Gly [extracellular space] + H2O [cytosol] + ATP [cytosol] → Cys-Gly [cytosol] + ADP [cytosol] + Phosphate [cytosol] + H+ [cytosol]. oligopeptide-transporting ATPase (EC 3.6.3.23, 3.A.1.5.-), encoded by WP_020993290.1 or WP_008706768.1 or WP_008707166.1 or WP_055060088.1 or WP_242859994.1 or WP_081019015.1 or WP_025577531.1 or WP_008707164.1 or WP_020993648.1.
- NH3 [extracellular space] ⇌ NH3 [cytosol]. Ammonia transport via diffusion, encoded by WP_022381203.1.
- L-Arginine [extracellular space] + Ornithine [cytosol] ⇌ Ornithine [extracellular space] + L-Arginine [cytosol]. arginine/ornithine antiporter (periplasm), encoded by WP_055060165.1.
- Ni2+ [extracellular space] + H2O [cytosol] + ATP [cytosol] → Ni2+ [cytosol] + ADP [cytosol] + Phosphate [cytosol] + H+ [cytosol]. nickel transport via ABC system (EC 3.6.3.24, 7.2.2.i), encoded by WP_226852837.1 or WP_055060108.1 or WP_055060638.1.
- hexanesulfonate [extracellular space] + H2O [cytosol] + ATP [cytosol] → hexanesulfonate [cytosol] + ADP [cytosol] + Phosphate [cytosol] + H+ [cytosol]. hexanesulfonate transport via ABC system, encoded by WP_055059624.1.
- K+ [extracellular space] + H+ [extracellular space] ⇌ K+ [cytosol] + H+ [cytosol]. potassium irreversible transport via proton symporter (EC 2.A.37.-.-), encoded by WP_055059543.1 or WP_055059542.1.
- Gly-Met [extracellular space] + H2O [cytosol] + ATP [cytosol] → Gly-Met [cytosol] + ADP [cytosol] + Phosphate [cytosol] + H+ [cytosol]. oligopeptide-transporting ATPase (EC 3.6.3.23, 3.A.1.5.-), encoded by WP_081019015.1.
- Phosphate [extracellular space] + H2O [cytosol] + ATP [cytosol] → ADP [cytosol] + 2 Phosphate [cytosol] + H+ [cytosol]. phosphate-transporting ATPase (EC 3.6.3.27, 3.A.1.7.-, 7.3.2.1), encoded by WP_008705063.1 or WP_055052618.1 or WP_055059485.1 or WP_005348496.1 or WP_055060400.1 or WP_055059304.1 or WP_055059586.1 or WP_008705064.1 or WP_008705066.1 or WP_008705068.1.
- L-Methionine [extracellular space] + H2O [cytosol] + ATP [cytosol] → L-Methionine [cytosol] + ADP [cytosol] + Phosphate [cytosol] + H+ [cytosol]. nonpolar-amino-acid-transporting ATPase (EC 3.6.3.22), encoded by WP_055060275.1 or (WP_055060276.1 and WP_055060277.1).
- ala-L-asp-L [extracellular space] + H2O [cytosol] + ATP [cytosol] → ala-L-asp-L [cytosol] + ADP [cytosol] + Phosphate [cytosol] + H+ [cytosol]. oligopeptide-transporting ATPase (EC 3.6.3.23, 3.A.1.5.-), encoded by WP_081019015.1.
- ethanesulfonate [extracellular space] + H2O [cytosol] + ATP [cytosol] → ethanesulfonate [cytosol] + ADP [cytosol] + Phosphate [cytosol] + H+ [cytosol]. ethanesulfonate transport via ABC system, encoded by WP_055059624.1.
- Taurine [extracellular space] + H2O [cytosol] + ATP [cytosol] → Taurine [cytosol] + ADP [cytosol] + Phosphate [cytosol] + H+ [cytosol]. ATP phosphohydrolase (taurine-importing) (EC 3.6.3.36, 3.A.1.17.-), encoded by WP_055059624.1.
- Gly-Phe [extracellular space] + H2O [cytosol] + ATP [cytosol] → ADP [cytosol] + Phosphate [cytosol] + H+ [cytosol] + Gly-Phe [cytosol]. Gly-Phe ABC transporters (EC 3.A.1.5.-), encoded by WP_081019015.1.
- Spermidine [extracellular space] + H2O [cytosol] + ATP [cytosol] → Spermidine [cytosol] + ADP [cytosol] + Phosphate [cytosol] + H+ [cytosol]. spermidine transport via ABC system (EC 3.6.3.31), encoded by WP_055059478.1 or WP_020993963.1 or WP_022381262.1 or WP_022380965.1 or WP_022381260.1 or WP_025577620.1 or WP_022381261.1.
- PAN [extracellular space] + Na+ [extracellular space] ⇌ PAN [cytosol] + Na+ [cytosol]. Pantothenate sodium symporter (periplasm), encoded by WP_055060586.1.
- D-Methionine [extracellular space] + H2O [cytosol] + ATP [cytosol] → D-Methionine [cytosol] + ADP [cytosol] + Phosphate [cytosol] + H+ [cytosol]. D-methionine transport via ABC system (EC 7.4.2.j), encoded by WP_055060276.1 and WP_055060277.1.
- L-Aspartate [extracellular space] + H+ [extracellular space] ⇌ L-Aspartate [cytosol] + H+ [cytosol]. Aspartate-H+ symport, encoded by WP_008704829.1.
- Gly-Cys [extracellular space] + H2O [cytosol] + ATP [cytosol] → ADP [cytosol] + Phosphate [cytosol] + H+ [cytosol] + Gly-Cys [cytosol]. Gly-Cys ABC transporters (EC 3.A.1.5.-), encoded by WP_081019015.1 or WP_055060110.1 or WP_242859995.1 or WP_022380021.1 or WP_242859960.1 or WP_020993290.1 or WP_055057913.1 or WP_055060634.1 or WP_055060109.1 or WP_025577527.1.
- Putrescine [extracellular space] + H2O [cytosol] + ATP [cytosol] → ADP [cytosol] + Phosphate [cytosol] + H+ [cytosol] + Putrescine [cytosol]. putrescine transport via ABC system (EC 3.6.3.31), encoded by WP_055059478.1 or WP_020993963.1 or WP_022381262.1 or WP_022380965.1 or WP_022381260.1 or WP_025577620.1 or WP_022381261.1.
- XAN [extracellular space] + H+ [extracellular space] ⇌ H+ [cytosol] + XAN [cytosol]. Xanthine ion-coupled transport (EC 2.A.40.-.-), encoded by WP_055060607.1 or WP_025579386.1.
- Gly-Gln [extracellular space] + H2O [cytosol] + ATP [cytosol] → ADP [cytosol] + Phosphate [cytosol] + H+ [cytosol] + Gly-Gln [cytosol]. oligopeptide-transporting ATPase (EC 3.6.3.23, 3.A.1.5.-), encoded by WP_081019015.1.
- Riboflavin [extracellular space] + H+ [extracellular space] ⇌ H+ [cytosol] + Riboflavin [cytosol]. riboflavin transport in via proton symport, encoded by WP_026649844.1.
- L-Arabinose [extracellular space] + H2O [cytosol] + ATP [cytosol] → ADP [cytosol] + Phosphate [cytosol] + H+ [cytosol] + L-Arabinose [cytosol]. L-arabinose transport via ABC system, encoded by WP_025578092.1 or WP_055052671.1 or WP_008705054.1 or WP_055059354.1.
- Amylotriose [extracellular space] + H2O [cytosol] + ATP [cytosol] → Amylotriose [cytosol] + ADP [cytosol] + Phosphate [cytosol] + H+ [cytosol]. ATP phosphohydrolase (disaccharide-importing) (EC 3.6.3.18), encoded by WP_055060617.1.
- Heme [extracellular space] + H2O [cytosol] + ATP [cytosol] → Heme [cytosol] + ADP [cytosol] + Phosphate [cytosol] + H+ [cytosol]. Heme transport via ABC system, encoded by WP_022380453.1.
- Fe2+ [cytosol] ⇌ Fe2+ [extracellular space]. iron (II) transport via diffusion (extracellular to periplasm), encoded by WP_020993852.1 or WP_055059773.1.
- Thyminose [extracellular space] + H2O [cytosol] + ATP [cytosol] → Thyminose [cytosol] + ADP [cytosol] + Phosphate [cytosol] + H+ [cytosol]. monosaccharide-transporting ATPase (EC 3.6.3.17), encoded by WP_055060739.1.
- H2O [cytosol] + ATP [cytosol] + Maltose [extracellular space] → ADP [cytosol] + Phosphate [cytosol] + H+ [cytosol] + Maltose [cytosol]. Maltose-ABC transport (EC 3.6.3.18, 3.6.3.19, 3.A.1.1.-), encoded by WP_117675911.1 or WP_044996454.1 or WP_055058735.1 or WP_055060616.1 or WP_055060408.1 or WP_008705047.1 or WP_008705678.1 or WP_008705054.1 or WP_008705044.1 or WP_008705790.1 or WP_055059961.1 or WP_025580675.1 or WP_055060617.1 or WP_025578978.1 or WP_008705746.1.
- Isethionate [extracellular space] + H2O [cytosol] + ATP [cytosol] → Isethionate [cytosol] + ADP [cytosol] + Phosphate [cytosol] + H+ [cytosol]. Isethionate transport via ABC system, encoded by WP_055059624.1.
- butanesulfonate [extracellular space] + H2O [cytosol] + ATP [cytosol] → butanesulfonate [cytosol] + ADP [cytosol] + Phosphate [cytosol] + H+ [cytosol]. butanesulfonate transport via ABC system, encoded by WP_055059624.1.
- Gly-Tyr [extracellular space] + H2O [cytosol] + ATP [cytosol] → ADP [cytosol] + Phosphate [cytosol] + H+ [cytosol] + Gly-Tyr [cytosol]. Gly-Try ABC transporters (EC 3.A.1.5.-), encoded by WP_081019015.1.
- Sulfate [extracellular space] + H2O [cytosol] + ATP [cytosol] → ADP [cytosol] + Phosphate [cytosol] + Sulfate [cytosol] + H+ [cytosol]. sulfate-transporting ATPase (EC 3.6.3.25), encoded by WP_055058645.1 and WP_055059731.1 and WP_055059732.1 and WP_242859955.1.
- H+ [cytosol] + Na+ [extracellular space] ⇌ H+ [extracellular space] + Na+ [cytosol]. Proton sodium antiport, encoded by WP_025580149.1 or WP_022381038.1 or WP_022381038.1.
- Co2+ [cytosol] ⇌ Co2+ [extracellular space]. cobalt (Co+2) transport via diffusion (extracellular to periplasm), encoded by WP_020993736.1.
- L-Methionine S-oxide [extracellular space] + H2O [cytosol] + ATP [cytosol] → L-Methionine S-oxide [cytosol] + ADP [cytosol] + Phosphate [cytosol] + H+ [cytosol]. L-methionine S-oxide transport via ABC system, encoded by WP_055060276.1 and WP_055060277.1.
- Cl- [cytosol] ⇌ Cl- [extracellular space]. chloride (Cl-1) transport via diffusion (extracellular to periplasm), encoded by WP_055060038.1 or WP_055060038.1.
- Hg2+ [cytosol] + H2O [cytosol] + ATP [cytosol] → Hg2+ [extracellular space] + ADP [cytosol] + Phosphate [cytosol] + H+ [cytosol]. Mercury (Hg+2) ABC transporter (periplasm), encoded by WP_055052770.1 or WP_008703067.1 or WP_155513384.1 or WP_055059771.1 or WP_008707160.1 or WP_172679278.1 or WP_055060334.1.
- Ala-Leu [extracellular space] + H2O [cytosol] + ATP [cytosol] → ADP [cytosol] + Phosphate [cytosol] + H+ [cytosol] + Ala-Leu [cytosol]. oligopeptide-transporting ATPase (EC 3.6.3.23, 3.A.1.5.-), encoded by WP_081019015.1.
- L-Cysteate [extracellular space] + H2O [cytosol] + ATP [cytosol] → L-Cysteate [cytosol] + ADP [cytosol] + Phosphate [cytosol] + H+ [cytosol]. cysteate transport via ABC system, encoded by WP_055059624.1.
- gly-asp-L [extracellular space] + H2O [cytosol] + ATP [cytosol] → ADP [cytosol] + Phosphate [cytosol] + H+ [cytosol] + gly-asp-L [cytosol]. oligopeptide-transporting ATPase (EC 3.6.3.23), encoded by WP_081019015.1.
- Phosphate [extracellular space] + 3 Na+ [extracellular space] ⇌ Phosphate [cytosol] + 3 Na+ [cytosol]. phosphate transport in/out via three Na+ symporter (EC 2.A.58.-.-), encoded by WP_008705912.1 or WP_055053780.1.
- MOPS [extracellular space] + H2O [cytosol] + ATP [cytosol] → MOPS [cytosol] + ADP [cytosol] + Phosphate [cytosol] + H+ [cytosol]. MOPS transport via ABC system, encoded by WP_055059624.1.
- Sulfoacetate [extracellular space] + H2O [cytosol] + ATP [cytosol] → Sulfoacetate [cytosol] + ADP [cytosol] + Phosphate [cytosol] + H+ [cytosol]. sulfoacetate transport via ABC system, encoded by WP_055059624.1.
- gly-pro-L [extracellular space] + H2O [cytosol] + ATP [cytosol] → ADP [cytosol] + Phosphate [cytosol] + H+ [cytosol] + gly-pro-L [cytosol]. Dipeptide transport via ABC system (gly-pro-L) (EC 3.A.1.5.-), encoded by WP_081019015.1.
- H2S2O3 [extracellular space] + H2O [cytosol] + ATP [cytosol] → ADP [cytosol] + Phosphate [cytosol] + H+ [cytosol] + H2S2O3 [cytosol]. thiosulfate transport via ABC system (EC 3.6.3.25, 7.3.2.d), encoded by WP_055059732.1 or WP_242859955.1.
- Maltohexaose [extracellular space] + H2O [cytosol] + ATP [cytosol] → ADP [cytosol] + Phosphate [cytosol] + H+ [cytosol] + Maltohexaose [cytosol]. maltohexaose transport via ABC system (periplasm), encoded by WP_055060617.1.
- Gly-Leu [extracellular space] + H2O [cytosol] + ATP [cytosol] → ADP [cytosol] + Phosphate [cytosol] + H+ [cytosol] + Gly-Leu [cytosol]. Gly-Leu ABC transporters (EC 3.A.1.5.-), encoded by WP_081019015.1.
- L-Isoleucine [extracellular space] + H2O [cytosol] + ATP [cytosol] → ADP [cytosol] + Phosphate [cytosol] + H+ [cytosol] + L-Isoleucine [cytosol]. nonpolar-amino-acid-transporting ATPase (EC 3.6.3.22), encoded by WP_020993607.1 or WP_020993609.1 or WP_020993608.1 or WP_008706530.1 or WP_025578071.1.
- BIOT [extracellular space] + H2O [cytosol] + ATP [cytosol] → ADP [cytosol] + Phosphate [cytosol] + H+ [cytosol] + BIOT [cytosol]. Biotin ABC transporter, encoded by WP_008704894.1 or WP_055059295.1 or WP_070100687.1.
- Vitamin B12 [extracellular space] + H2O [cytosol] + ATP [cytosol] → Vitamin B12 [cytosol] + ADP [cytosol] + Phosphate [cytosol] + H+ [cytosol]. Vitamin ABC transport, encoded by WP_055060403.1 or WP_008702999.1 or WP_055060402.1 or WP_008702997.1 or WP_008702998.1 or WP_242859983.1.
- gly-glu-L [extracellular space] + H2O [cytosol] + ATP [cytosol] → ADP [cytosol] + Phosphate [cytosol] + H+ [cytosol] + gly-glu-L [cytosol]. Dipeptide transport via ABC system (gly-glu), encoded by WP_081019015.1.
- methanesulfonate [extracellular space] + H2O [cytosol] + ATP [cytosol] → methanesulfonate [cytosol] + ADP [cytosol] + Phosphate [cytosol] + H+ [cytosol]. methanesulfonate transport via ABC system, encoded by WP_055059624.1.
- Ala-Gln [extracellular space] + H2O [cytosol] + ATP [cytosol] → ADP [cytosol] + Phosphate [cytosol] + H+ [cytosol] + Ala-Gln [cytosol]. oligopeptide-transporting ATPase (EC 3.6.3.23, 3.A.1.5.-), encoded by WP_081019015.1.
- Uracil [extracellular space] + H+ [extracellular space] ⇌ H+ [cytosol] + Uracil [cytosol]. Uracil permease (EC 2.A.40.-.-), encoded by WP_055060607.1.
- met-L-ala-L [extracellular space] + H2O [cytosol] + ATP [cytosol] → ADP [cytosol] + Phosphate [cytosol] + H+ [cytosol] + met-L-ala-L [cytosol]. Dipeptide transport via ABC system (met-ala) (EC 3.A.1.5.-), encoded by WP_081019015.1.
- L-Valine [extracellular space] + H2O [cytosol] + ATP [cytosol] → ADP [cytosol] + Phosphate [cytosol] + H+ [cytosol] + L-Valine [cytosol]. nonpolar-amino-acid-transporting ATPase (EC 3.6.3.22), encoded by WP_020993607.1 or WP_020993609.1 or WP_020993608.1 or WP_008706530.1 or WP_025578071.1.
- gly-asn-L [extracellular space] + H2O [cytosol] + ATP [cytosol] → gly-asn-L [cytosol] + ADP [cytosol] + Phosphate [cytosol] + H+ [cytosol]. Dipeptide transport via ABC system (gly-asn) (EC 3.A.1.5.-), encoded by WP_081019015.1.
- Ala-His [extracellular space] + H2O [cytosol] + ATP [cytosol] → ADP [cytosol] + Phosphate [cytosol] + H+ [cytosol] + Ala-His [cytosol]. oligopeptide-transporting ATPase (EC 3.6.3.23, 3.A.1.5.-), encoded by WP_081019015.1.
- H2O [cytosol] + ATP [cytosol] + D-Glucose [extracellular space] → ADP [cytosol] + Phosphate [cytosol] + D-Glucose [cytosol] + H+ [cytosol]. D-Glucose-ABC transport (EC 7.5.2.-), encoded by WP_008705054.1.
- H2O [cytosol] + ATP [cytosol] + Sucrose [extracellular space] → ADP [cytosol] + Phosphate [cytosol] + H+ [cytosol] + Sucrose [cytosol]. ATP phosphohydrolase (disaccharide-importing) (EC 3.6.3.18), encoded by WP_022380668.1 or WP_008706701.1 or WP_008706704.1.
- GSH [extracellular space] + H2O [cytosol] + ATP [cytosol] → ADP [cytosol] + Phosphate [cytosol] + GSH [cytosol] + H+ [cytosol]. Reduced glutathione via ABC system (periplasm) (EC 7.4.2.i), encoded by WP_172679316.1.
- Calomide [extracellular space] + H2O [cytosol] + ATP [cytosol] → ADP [cytosol] + Phosphate [cytosol] + H+ [cytosol] + Calomide [cytosol]. Adenosylcobalamin transport via ABC system (periplasm) (EC 3.6.3.33), encoded by WP_055060402.1 or WP_008702997.1 or WP_008702998.1 or WP_242859983.1 or WP_055060403.1 or WP_008702999.1.
- Ala-Ala [extracellular space] + H2O [cytosol] + ATP [cytosol] → ADP [cytosol] + Phosphate [cytosol] + H+ [cytosol] + Ala-Ala [cytosol]. D-alanyl-D-alanine (DalaDala) transport via ABC system (periplasm) (EC 3.6.3.23), encoded by WP_020993290.1 or WP_008706768.1 or WP_008707166.1 or WP_055060088.1 or WP_242859994.1 or WP_025577531.1 or WP_008707164.1 or WP_020993648.1.
- H2O [cytosol] → H2O [extracellular space]. H2Ot5, no gene assigned.
- fe3 [extracellular space] + H2O [cytosol] + ATP [cytosol] → fe3 [cytosol] + ADP [cytosol] + Phosphate [cytosol] + H+ [cytosol]. ATP phosphohydrolase (ferric-ion-transporting) (EC 3.6.3.30, 7.2.2.e), no gene assigned.
- O2 [extracellular space] ⇌ O2 [cytosol]. O2 transport via diffusion, no gene assigned.
- CO2 [extracellular space] ⇌ CO2 [cytosol]. CO2 transporter via diffusion, no gene assigned.
- NAD [cytosol] + 2.8 H+ [extracellular space] + 2-Demethylmenaquinol 8 [cytosol] → NADH [cytosol] + 3.8 H+ [cytosol] + 2-Demethylmenaquinone 8 [cytosol]. NADH dehydrogenase (demethylmenaquinone-8 & 2.8 protons) (EC 1.6.5.3), no gene assigned.
- H+ [extracellular space] + Thiamin [extracellular space] → H+ [cytosol] + Thiamin [cytosol]. Thiamine transporter, no gene assigned.
- Zn2+ [extracellular space] + H+ [cytosol] + K+ [cytosol] → Zn2+ [cytosol] + H+ [extracellular space] + K+ [extracellular space]. ZN2t4, no gene assigned.
- H2O [cytosol] + ATP [cytosol] + Mn2+ [extracellular space] → ADP [cytosol] + Phosphate [cytosol] + Mn2+ [cytosol] + H+ [cytosol]. ABC-type manganese permease complex (EC 3.6.3.35, 3.A.1.15.-, 7.2.2.c), no gene assigned.
- H+ [extracellular space] + Folate [extracellular space] → H+ [cytosol] + Folate [cytosol]. folate transport via proton simport, no gene assigned.
- 1,2-Diacyl-sn-glycerol dioctadecanoyl [extracellular space] → 1,2-Diacyl-sn-glycerol dioctadecanoyl [cytosol]. 1,2 diacylglycerol transport via flipping (periplasm to cytoplasm, n-C18:0), no gene assigned.
- H+ [cytosol] + fe3 [extracellular space] → H+ [extracellular space] + fe3 [cytosol]. TRANS-RXNBWI-115525, no gene assigned.
- Cu2+ [extracellular space] + H2O [cytosol] + ATP [cytosol] → Cu2+ [cytosol] + ADP [cytosol] + Phosphate [cytosol] + H+ [cytosol]. Copper transport via ABC system, encoded by WP_055052770.1 or WP_008703067.1 or WP_155513384.1 or WP_055059771.1 or WP_008707160.1 or WP_172679278.1 or WP_055060334.1.
- H2O [cytosol] + ATP [cytosol] + Cu2+ [cytosol] → ADP [cytosol] + Phosphate [cytosol] + Cu2+ [extracellular space] + H+ [cytosol]. Copper-transporting ATPase (EC 3.6.3.-, 3.6.3.4, 3.A.3.-.-), encoded by WP_055052770.1 or WP_008703067.1 or WP_155513384.1 or WP_055059771.1 or WP_008707160.1 or WP_172679278.1 or WP_055060334.1.
- D-Ribose [extracellular space] + H2O [cytosol] + ATP [cytosol] → D-Ribose [cytosol] + ADP [cytosol] + Phosphate [cytosol] + H+ [cytosol]. monosaccharide-transporting ATPase (EC 3.6.3.17), encoded by WP_055060739.1 or WP_022379836.1.
- H2O [cytosol] + ATP [cytosol] + D-Ribose [cytosol] → ADP [cytosol] + Phosphate [cytosol] + H+ [cytosol] + D-Ribose [extracellular space]. D-ribose transport out via ABC system (EC 3.A.1.2.-), encoded by WP_055060739.1.
- Mg [cytosol] ⇌ Mg [extracellular space]. magnesium transport in/out via permease (no H+) (EC 1.A.35.-.-), encoded by WP_020993736.1.
- H2O [cytosol] + ATP [cytosol] + Mg [extracellular space] → ADP [cytosol] + Phosphate [cytosol] + H+ [cytosol] + Mg [cytosol]. Mg2+-importing ATPase (EC 3.6.3.2, 7.2.2.m), no gene assigned.
- 2 H+ [cytosol] + Mg [extracellular space] → 2 H+ [extracellular space] + Mg [cytosol]. magnesium (Mg+2) transport in/out via proton antiport (periplasm), no gene assigned.
- cytochrome-aa-red [cytosol] + 0.5 O2 [cytosol] + 4 H+ [cytosol] → cytochrome-aa-ox [cytosol] + H2O [cytosol] + 2 H+ [extracellular space]. cytochrome-aa oxidase (2 protons translocated), no gene assigned.
- Menaquinol 8 [cytosol] + cytochrome-aa-ox [cytosol] → 2 H+ [extracellular space] + Menaquinone 8 [cytosol] + cytochrome-aa-red [cytosol]. cytochrome-aa reductase (menaquinol: 2 protons), no gene assigned.